One subsystem of EMBL GEMs Centipeda periodontii DSM 2778, a genome-scale metabolic model of Centipeda periodontii DSM 2778: 12 reactions and 10 genes.
The model file names no subsystems; reactions are grouped by the subsystem or pathway that their identifiers have in BiGG, VMH, KEGG or MetaCyc, so a group may be only a fragment of its pathway.

1. Alanyl aminopeptidase (cys-gly), EC 3.4.13.18
   Cys-Gly + H2O => L-Cysteine + Glycine  (cytosol)
   Genes: WP_006305985.1 or WP_006307173.1

2. Cysteine synthase  Thiosulfate, EC 2.5.1.47, 2.5.1.49, 4.2.99.8
   O-Acetyl-L-serine + Reduced thioredoxin + Thiosulfate <=> Acetate + L-Cysteine + H+ + Sulfite + Oxidized thioredoxin  (cytosol)
   Genes: WP_040394125.1

3. Cysteine desulfurase
   L-Cysteine => L-Alanine + Sulfur  (cytosol)
   Genes: WP_006305985.1

4. Sulfate adenyltransferase, EC 2.7.7.4
   ATP + GTP + H2O + Sulfate => Adenosine 5'-phosphosulfate + GDP + Phosphate + Diphosphate  (cytosol)
   Genes: WP_006307575.1

5. Adenylyl-sulfate kinase, EC 2.7.1.25
   Adenosine 5'-phosphosulfate + ATP => ADP + H+ + 3'-Phosphoadenylyl sulfate  (cytosol)

6. Phosphoadenylyl-sulfate reductase (thioredoxin), EC 1.8.4.8
   3'-Phosphoadenylyl sulfate + Reduced thioredoxin => 2 H+ + Adenosine 3',5'-bisphosphate + Sulfite + Oxidized thioredoxin  (cytosol)
   Genes: WP_006306105.1

7. 3',5'-bisphosphate nucleotidase, EC 3.1.3.7
   H2O + Adenosine 3',5'-bisphosphate => AMP + Phosphate  (cytosol)
   Genes: WP_040395531.1

8. Phosphoadenylyl-sulfate reductase (glutaredoxin), EC 1.8.4.8
   Glutaredoxin (reduced) + 3'-Phosphoadenylyl sulfate => Glutaredoxin (oxidized) + 2 H+ + Adenosine 3',5'-bisphosphate + Sulfite  (cytosol)
   Genes: WP_006304930.1

9. Serine O-acetyltransferase, EC 2.3.1.30
   Acetyl-CoA + L-Serine <=> O-Acetyl-L-serine + CoA  (cytosol)
   Genes: WP_006304884.1 or WP_006306212.1

10. Cysteine synthase, EC 2.5.1.65
   O-Acetyl-L-serine + Hydrogen sulfide => Acetate + L-Cysteine + H+  (cytosol)
   Genes: WP_040394125.1

11. Cysteine synthase, EC 2.5.1.47, 2.5.1.65
   O-Acetyl-L-serine + Hydrogen sulfide => Acetate + L-Cysteine  (cytosol)
   Genes: WP_040394125.1

12. O-acetyl-L-serine sulfhydrylase, EC 2.5.1.47
   O-Acetyl-L-serine + Thiosulfate => Acetate + S-Sulfo-L-cysteine  (cytosol)
   Genes: WP_006307385.1 or WP_040394125.1

Genes: WP_040394125.1, WP_006305985.1, WP_006307173.1, WP_040395531.1, WP_006306105.1, WP_006304930.1, WP_006307575.1, WP_006304884.1, WP_006306212.1, WP_006307385.1

Subsystem: Cysteine Metabolism